Alanine, aspartate and glutamate metabolism in Lactobacillus helveticus
Subsystem of Lactobacillus helveticus strain M92 (Tjmoutinho/Lactobacillus), a genome-scale metabolic model of Lactobacillus helveticus. It holds 8 reactions and 8 genes.
The model file names no subsystems; reactions are grouped by the subsystem or pathway that their identifiers have in BiGG, VMH, KEGG or MetaCyc, so a group may be only a fragment of its pathway.

1. Succinate-semialdehyde:NADP+ oxidoreductase (rxn00509_c), EC 1.2.1.16, 1.2.1.79
   H2O + NADP + 4-Oxobutanoate → NADPH + Succinate + 2 H+  (cytosol)
   Genes: 1587_._159_._peg_._1776

2. N-Acetyl-L-aspartate amidohydrolase (rxn00345_c), EC 3.5.1.15
   H2O + N-Acetyl-L-aspartate ⇌ Acetate + L-Aspartate  (cytosol)
   Genes: 1587_._159_._peg_._602

3. L-aspartate:L-glutamine amido-ligase (AMP-forming) (rxn00416_c), EC 6.3.5.4
   H2O + ATP + L-Aspartate + L-Glutamine → PPi + AMP + L-Glutamate + 2 H+ + L-Asparagine  (cytosol)
   Genes: 1587_._159_._peg_._2124

4. L-Glutamate:ammonia ligase (ADP-forming) (rxn00187_c), EC 6.3.1.2
   ATP + NH3 + L-Glutamate → ADP + Phosphate + L-Glutamine + H+  (cytosol)
   Genes: 1587_._159_._peg_._733

5. L-Aspartate:2-oxoglutarate aminotransferase (rxn00260_c), EC 2.6.1.1
   2-Oxoglutarate + L-Aspartate ⇌ L-Glutamate + Oxaloacetate  (cytosol)
   Genes: 1587_._159_._peg_._1005 or 1587_._159_._peg_._1006

6. L-Aspartate:ammonia ligase (AMP-forming) (rxn00340_c), EC 6.3.1.1, 6.3.5.4
   ATP + NH3 + L-Aspartate → PPi + AMP + 2 H+ + L-Asparagine  (cytosol)
   Genes: 1587_._159_._peg_._420

7. Succinate-semialdehyde:NAD+ oxidoreductase (rxn00508_c), EC 1.2.1.16, 1.2.1.24
   H2O + NAD + 4-Oxobutanoate → NADH + Succinate + 2 H+  (cytosol)
   Genes: 1587_._159_._peg_._1776

8. Carbon-dioxide:ammonia ligase (ADP-forming,carbamate-phosphorylating) (rxn00113_c), EC 6.3.4.16, 6.3.4.16-
   H2O + 2 ATP + CO2 + NH3 ⇌ 2 ADP + Phosphate + 3 H+ + Carbamoylphosphate  (cytosol)
   Genes: 1587_._159_._peg_._103